A KEGG organism pathway
Organism: Enterococcus thailandicus (Prokaryotes > Bacteria > Bacilli > Enterococcus)
Derived from the reference map by orthology, which does not show that the pathway is active here.

Reaction sequence 1:
Step 1: Glycerone phosphate <=> D-Glyceraldehyde 3-phosphate. D-Glyceraldehyde 3-phosphate <=> Glycerone phosphate (R01015, EC 5.3.1.1). Catalysed by triosephosphate isomerase (TIM): CK496_02890.
Step 2: D-Glyceraldehyde 3-phosphate <=> 3-Phospho-D-glyceroyl phosphate. D-Glyceraldehyde 3-phosphate + Orthophosphate + NAD+ <=> 3-Phospho-D-glyceroyl phosphate + NADH + H+ (R01061, EC 1.2.1.12). Catalysed by glyceraldehyde 3-phosphate dehydrogenase (phosphorylating): gap (CK496_02880), gap (CK496_07285).
Step 3: 3-Phospho-D-glyceroyl phosphate <=> 3-Phospho-D-glycerate. ATP + 3-Phospho-D-glycerate <=> ADP + 3-Phospho-D-glyceroyl phosphate (R01512, EC 2.7.2.3). Catalysed by phosphoglycerate kinase: pgk (CK496_02885).
Step 4: 3-Phospho-D-glycerate <=> 2-Phospho-D-glycerate. 2-Phospho-D-glycerate <=> 3-Phospho-D-glycerate (R01518, EC 5.4.2.11). Catalysed by 2,3-bisphosphoglycerate-dependent phosphoglycerate mutase: CK496_00285, gpmA (CK496_05430).
Step 5: 2-Phospho-D-glycerate <=> Phosphoenolpyruvate. 2-Phospho-D-glycerate <=> Phosphoenolpyruvate + H2O (R00658, EC 4.2.1.11). Catalysed by enolase 1/2/3: CK496_02895, CK496_06055.
Step 6: Phosphoenolpyruvate => Pyruvate. ATP + Pyruvate <=> ADP + Phosphoenolpyruvate (R00200, EC 2.7.1.40). Catalysed by pyruvate kinase: pyk (CK496_03880).

Reaction sequence 2:
Step 1: D-Fructose 6-phosphate + D-Glyceraldehyde 3-phosphate <=> D-Erythrose 4-phosphate + D-Xylulose 5-phosphate (R01067, EC 2.2.1.1). Catalysed by transketolase: tkt (CK496_07220).
Step 2: D-Erythrose 4-phosphate + D-Fructose 6-phosphate <=> Sedoheptulose 7-phosphate + D-Glyceraldehyde 3-phosphate. Sedoheptulose 7-phosphate + D-Glyceraldehyde 3-phosphate <=> D-Erythrose 4-phosphate + D-Fructose 6-phosphate (R08575, EC 2.2.1.2). Catalysed by transaldolase: CK496_06090.
Step 3: Sedoheptulose 7-phosphate + D-Glyceraldehyde 3-phosphate <=> D-Ribose 5-phosphate + D-Xylulose 5-phosphate (R01641, EC 2.2.1.1). Catalysed by transketolase: tkt.
Step 4: D-Xylulose 5-phosphate <=> D-Ribulose 5-phosphate. D-Ribulose 5-phosphate <=> D-Xylulose 5-phosphate (R01529, EC 5.1.3.1). Catalysed by ribulose-phosphate 3-epimerase: CK496_11695.
Step 5: D-Ribulose 5-phosphate <=> D-Ribose 5-phosphate. D-Ribose 5-phosphate <=> D-Ribulose 5-phosphate (R01056, EC 5.3.1.6). Catalysed by ribose 5-phosphate isomerase A: CK496_00295.

Reaction sequence 3:
Step 1: L-Glutamate => L-Glutamyl 5-phosphate. ATP + L-Glutamate <=> ADP + L-Glutamyl 5-phosphate (R00239, EC 2.7.2.11). Catalysed by glutamate 5-kinase: proB (CK496_11920).
Step 2: L-Glutamyl 5-phosphate => L-Glutamate 5-semialdehyde. L-Glutamate 5-semialdehyde + Orthophosphate + NADP+ <=> L-Glutamyl 5-phosphate + NADPH + H+ (R03313, EC 1.2.1.41). Catalysed by glutamate-5-semialdehyde dehydrogenase: CK496_11925.
Step 3: L-Glutamate 5-semialdehyde => (S)-1-Pyrroline-5-carboxylate. L-Glutamate 5-semialdehyde <=> (S)-1-Pyrroline-5-carboxylate + H2O (R03314). Non-enzymatic.
Step 4: (S)-1-Pyrroline-5-carboxylate => L-Proline. L-Proline + NADP+ <=> (S)-1-Pyrroline-5-carboxylate + NADPH + H+ (R01251, EC 1.5.1.2). Catalysed by pyrroline-5-carboxylate reductase: proC (CK496_11810).

Reaction sequence 4:
Step 1: Carbamoyl phosphate + L-Ornithine => L-Citrulline. Carbamoyl phosphate + L-Ornithine <=> Orthophosphate + L-Citrulline (R01398, EC 2.1.3.3). Catalysed by ornithine carbamoyltransferase: argF (CK496_04870).
Step 2: L-Citrulline + L-Aspartate => N-(L-Arginino)succinate. ATP + L-Citrulline + L-Aspartate <=> AMP + Diphosphate + N-(L-Arginino)succinate (R01954, EC 6.3.4.5). Catalysed by argininosuccinate synthase: CK496_12175.
Step 3: N-(L-Arginino)succinate => L-Arginine + Fumarate. N-(L-Arginino)succinate <=> Fumarate + L-Arginine (R01086, EC 4.3.2.1). Catalysed by argininosuccinate lyase: argH (CK496_12180).

Reaction sequence 5:
Step 1: L-Serine => O-Acetyl-L-serine. L-Serine + Acetyl-CoA <=> O-Acetyl-L-serine + CoA (R00586, EC 2.3.1.30). Catalysed by serine O-acetyltransferase: cysE (CK496_11895).
Step 2: O-Acetyl-L-serine + Hydrogen sulfide => L-Cysteine. O-Acetyl-L-serine + Hydrogen sulfide <=> L-Cysteine + Acetate (R00897, EC 2.5.1.47). Catalysed by cysteine synthase: CK496_01930, cysK (CK496_07210).

Reaction sequence 6 (genes listed for only part of it):
Step 1: Phosphoenolpyruvate + D-Erythrose 4-phosphate => 2-Dehydro-3-deoxy-D-arabino-heptonate 7-phosphate. Phosphoenolpyruvate + D-Erythrose 4-phosphate + H2O <=> 2-Dehydro-3-deoxy-D-arabino-heptonate 7-phosphate + Orthophosphate (R01826, EC 2.5.1.54). Catalysed by 3-deoxy-7-phosphoheptulonate synthase: aroF (CK496_06930).
Step 2: 2-Dehydro-3-deoxy-D-arabino-heptonate 7-phosphate => 3-Dehydroquinate. 2-Dehydro-3-deoxy-D-arabino-heptonate 7-phosphate <=> 3-Dehydroquinate + Orthophosphate (R03083, EC 4.2.3.4). Catalysed by 3-dehydroquinate synthase: CK496_06925.
Step 3: 3-Dehydroquinate => 3-Dehydroshikimate. 3-Dehydroquinate <=> 3-Dehydroshikimate + H2O (R03084, EC 4.2.1.10). Catalysed by 3-dehydroquinate dehydratase I: aroD (CK496_03790).
Step 4: 3-Dehydroshikimate => Shikimate. Reaction R02413. No gene is listed for this step.
Step 5: Shikimate => Shikimate 3-phosphate. ATP + Shikimate <=> ADP + Shikimate 3-phosphate (R02412, EC 2.7.1.71). Catalysed by shikimate kinase: CK496_06910.
Step 6: Shikimate 3-phosphate => 5-O-(1-Carboxyvinyl)-3-phosphoshikimate. Phosphoenolpyruvate + Shikimate 3-phosphate <=> Orthophosphate + 5-O-(1-Carboxyvinyl)-3-phosphoshikimate (R03460, EC 2.5.1.19). Catalysed by 3-phosphoshikimate 1-carboxyvinyltransferase: aroA (CK496_06915).
Step 7: 5-O-(1-Carboxyvinyl)-3-phosphoshikimate => Chorismate. 5-O-(1-Carboxyvinyl)-3-phosphoshikimate <=> Chorismate + Orthophosphate (R01714, EC 4.2.3.5). Catalysed by chorismate synthase: CK496_06920.

Reaction sequence 7 (genes listed for only part of it):
Step 1: L-Methionine => S-Adenosyl-L-methionine. Orthophosphate + Diphosphate + S-Adenosyl-L-methionine <=> ATP + L-Methionine + H2O (R00177, EC 2.5.1.6). Catalysed by S-adenosylmethionine synthetase: CK496_11445.
Step 2: S-Adenosyl-L-methionine => S-Adenosyl-L-homocysteine. Reaction R10404. No gene is listed for this step.
Step 3: S-Adenosyl-L-homocysteine => S-Ribosyl-L-homocysteine. S-Adenosyl-L-homocysteine + H2O <=> S-Ribosyl-L-homocysteine + Adenine (R00194, EC 3.2.2.9). Catalysed by adenosylhomocysteine nucleosidase: CK496_02065.
Step 4: S-Ribosyl-L-homocysteine => L-Homocysteine. S-Ribosyl-L-homocysteine <=> (S)-4,5-Dihydroxypentane-2,3-dione + L-Homocysteine (R01291, EC 4.4.1.21). Catalysed by S-ribosylhomocysteine lyase: CK496_01920.
Step 5: L-Homocysteine => L-Cystathionine. Reaction R10305. No gene is listed for this step.
Step 6: L-Cystathionine => L-Cysteine. Reaction R01001. No gene is listed for this step.

Reaction sequence 8 (genes listed for only part of it):
Step 1: D-Ribulose 5-phosphate + Formaldehyde <=> D-arabino-Hex-3-ulose 6-phosphate. Reaction R05338. No gene is listed for this step.
Step 2: D-arabino-Hex-3-ulose 6-phosphate <=> D-Fructose 6-phosphate. Reaction R05339. No gene is listed for this step.
Step 3: D-Fructose 6-phosphate <=> D-Fructose 1,6-bisphosphate. ATP + D-Fructose 6-phosphate <=> ADP + D-Fructose 1,6-bisphosphate (R00756, EC 2.7.1.11). Catalysed by 6-phosphofructokinase 1: pfkA (CK496_03875).
Step 4: D-Fructose 1,6-bisphosphate <=> D-Glyceraldehyde 3-phosphate. D-Fructose 1,6-bisphosphate <=> Glycerone phosphate + D-Glyceraldehyde 3-phosphate (R01068, EC 4.1.2.13). Catalysed by fructose-bisphosphate aldolase, class II: CK496_02115, fba (CK496_09270).

Further reactions:
* Pyruvate => (S)-2-Acetolactate. (S)-2-Acetolactate + CO2 <=> 2 Pyruvate (R00226, EC 2.2.1.6). Catalysed by acetolactate synthase I/II/III large subunit: CK496_03695.
* 3-Methyl-2-oxobutanoic acid <=> L-Valine. L-Valine + 2-Oxoglutarate <=> 3-Methyl-2-oxobutanoic acid + L-Glutamate (R01214, EC 2.6.1.42). Catalysed by branched-chain amino acid aminotransferase: CK496_07315.
* 2-Oxobutanoate => (S)-2-Aceto-2-hydroxybutanoate. Pyruvate + 2-Oxobutanoate <=> (S)-2-Aceto-2-hydroxybutanoate + CO2 (R08648, EC 2.2.1.6). Catalysed by acetolactate synthase I/II/III large subunit: CK496_03695.
* (S)-3-Methyl-2-oxopentanoic acid <=> L-Isoleucine. L-Isoleucine + 2-Oxoglutarate <=> (S)-3-Methyl-2-oxopentanoic acid + L-Glutamate (R02199, EC 2.6.1.42). Catalysed by branched-chain amino acid aminotransferase: CK496_07315.
* N-Succinyl-LL-2,6-diaminoheptanedioate => LL-2,6-Diaminoheptanedioate. N-Succinyl-LL-2,6-diaminoheptanedioate + H2O <=> Succinate + LL-2,6-Diaminoheptanedioate (R02734, EC 3.5.1.18). Catalysed by succinyl-diaminopimelate desuccinylase: CK496_02590, CK496_04295.
* L-Cystathionine => L-Homocysteine. L-Cystathionine + H2O <=> L-Homocysteine + Ammonia + Pyruvate (R01286, EC 4.4.1.13). Catalysed by cysteine-S-conjugate beta-lyase: CK496_01925; cysteine-S-conjugate beta-lyase: CK496_09505.
* 3-Phospho-D-glycerate <=> 3-Phosphonooxypyruvate. 3-Phospho-D-glycerate + NAD+ <=> 3-Phosphonooxypyruvate + NADH + H+ (R01513, EC 1.1.1.95). Catalysed by D-3-phosphoglycerate dehydrogenase / 2-oxoglutarate reductase: CK496_10610.
* D-Ribose 5-phosphate => 5-Phospho-alpha-D-ribose 1-diphosphate. ATP + D-Ribose 5-phosphate <=> AMP + 5-Phospho-alpha-D-ribose 1-diphosphate (R01049, EC 2.7.6.1). Catalysed by ribose-phosphate pyrophosphokinase: CK496_02090, CK496_11770.
* Pyruvate => Oxaloacetate. ATP + Pyruvate + HCO3- <=> ADP + Orthophosphate + Oxaloacetate (R00344, EC 6.4.1.1). Catalysed by pyruvate carboxylase: CK496_07655.
* L-Aspartate => L-Asparagine. ATP + L-Aspartate + L-Glutamine + H2O <=> AMP + Diphosphate + L-Asparagine + L-Glutamate (R00578, EC 6.3.5.4). Catalysed by asparagine synthase (glutamine-hydrolysing): asnB (CK496_03845).
* L-Glutamate => L-Glutamine. ATP + L-Glutamate + Ammonia <=> ADP + Orthophosphate + L-Glutamine (R00253, EC 6.3.1.2). Catalysed by glutamine synthetase: glnA (CK496_09280).
* Glycine <=> L-Serine. 5,10-Methylenetetrahydrofolate + Glycine + H2O <=> Tetrahydrofolate + L-Serine (R00945, EC 2.1.2.1). Catalysed by glycine hydroxymethyltransferase: glyA (CK496_10470).
* L-Serine => Pyruvate. L-Serine <=> Pyruvate + Ammonia (R00220, EC 4.3.1.17). Catalysed by L-serine dehydratase: sdaAB (CK496_10905), sdaAA (CK496_10910).
* 2-Oxoglutarate <=> L-Glutamate. L-Alanine + 2-Oxoglutarate <=> Pyruvate + L-Glutamate (R00258, EC 2.6.1.2). Catalysed by alanine-synthesizing transaminase: CK496_07990.
* (S)-1-Pyrroline-5-carboxylate => L-Proline. L-Proline + NAD+ <=> (S)-1-Pyrroline-5-carboxylate + NADH + H+ (R01248, EC 1.5.1.2). Catalysed by pyrroline-5-carboxylate reductase: proC.
* O-Phospho-L-serine => L-Cysteine. O-Phospho-L-serine + Hydrogen sulfide <=> L-Cysteine + Orthophosphate (R07274, EC 2.5.1.47). Catalysed by cysteine synthase: CK496_01930, cysK.
* L-Leucine <=> 4-Methyl-2-oxopentanoate. L-Leucine + 2-Oxoglutarate <=> 4-Methyl-2-oxopentanoate + L-Glutamate (R01090, EC 2.6.1.42). Catalysed by branched-chain amino acid aminotransferase: CK496_07315.

The pathway described above: Biosynthesis of amino acids - Enterococcus thailandicus
KEGG pathway eth01230
Class: Pathway map

This map presents a modular architecture of the biosynthesis pathways of twenty amino acids, which may be viewed as consisting of the core part and its extensions. The core part is the KEGG module for conversion of three-carbon compounds from glyceraldehyde-3P to pyruvate, together with the pathways around serine and glycine. This KEGG module is the most conserved one in the KEGG MODULE database and is found in almost all the completely sequenced genomes. The extensions are the pathways containing the reaction modules RM001, RM033, RM032, and RM002 for biosynthesis of branched-chain amino acids (left) and basic amino acids (bottom), and the pathways for biosynthesis of histidine and aromatic amino acids (top right). It is interesting to note that the so-called essential amino acids that cannot be synthesized in human and other organisms generally appear in these extensions. Furthermore, the bottom extension of basic amino acids appears to be most divergent containing multiple pathways for lysine biosynthesis and multiple gene sets for arginine biosynthesis.

Modules complete in this genome:
* Cysteine biosynthesis, serine => cysteine (M00021)
* Glycolysis, core module involving three-carbon compounds (M00002)
* PRPP biosynthesis, ribose-5P => PRPP (M00005)
* Pentose phosphate pathway, non-oxidative phase, fructose-6P => ribose-5P (M00007)
* Proline biosynthesis, glutamate => proline (M00015)
* Arginine biosynthesis, ornithine => arginine (M00844)
